One subsystem of miBC2022_Anaerotardibacter_muris_CLA_AA_M13-draft (thh32/MiMiC2), a genome-scale metabolic model of an organism or community that the file does not name: 7 reactions and 5 genes.

1. hexadecanoyl-CoA:NADP+ trans-2-oxidoreductase, EC 1.3.1.8
   H+ + NADPH + (2E)-Hexadecenoyl-CoA => NADP + Palmitoyl-CoA  (cytosol)
   Genes: NODE_5_length_169996_cov_67.907809_86311_85166

2. hexadecanal:NADP+ delta2-oxidoreductase, EC 1.3.1.27
   H+ + NADPH + 2-trans-Hexadecenal => NADP + Hexadecanal  (cytosol)
   Genes: NODE_1_length_475860_cov_74.251346_159787_158732 or NODE_3_length_236490_cov_50.923722_127860_128942 or NODE_3_length_236490_cov_50.923722_151821_152969 or NODE_5_length_169996_cov_67.907809_107750_106275

3. trans-Oct-2-enoyl-CoA reductase, EC 1.3.1.8
   H+ + NADPH + (2E)-Octenoyl-CoA => NADP + Octanoyl-CoA  (cytosol)
   Genes: NODE_5_length_169996_cov_67.907809_86311_85166

4. trans-Dodec-2-enoyl-CoA reductase, EC 1.3.1.8
   H+ + NADPH + (2E)-Dodecenoyl-CoA => NADP + Lauroyl-CoA  (cytosol)
   Genes: NODE_5_length_169996_cov_67.907809_86311_85166

5. trans-Tetradec-2-enoyl-CoA reductase, EC 1.3.1.8
   H+ + NADPH + (2E)-Tetradecenoyl-CoA => NADP + Myristoyl-CoA  (cytosol)
   Genes: NODE_5_length_169996_cov_67.907809_86311_85166

6. trans-Dec-2-enoyl-CoA reductase, EC 1.3.1.8
   H+ + NADPH + (2E)-Decenoyl-CoA => NADP + Decanoyl-CoA  (cytosol)
   Genes: NODE_5_length_169996_cov_67.907809_86311_85166

7. trans-Hex-2-enoyl-CoA reductase, EC 1.3.1.8
   H+ + NADPH + (2E)-Hexenoyl-CoA => NADP + Hexanoyl-CoA  (cytosol)
   Genes: NODE_5_length_169996_cov_67.907809_86311_85166

Subsystem: sphingosine and sphingosine-1-phosphate metabolism